Propanoate metabolism in Acinetobacter baumannii AB 1766 8
Subsystem of AGORA2 Acinetobacter baumannii AB 1766 8, a genome-scale metabolic model of Acinetobacter baumannii AB 1766 8, version 2.01. It holds 8 reactions and 10 genes.

reaction | equation | compartment | EC | gene rule | PMID
AACOAT: Acetoacetyl Coenzyme A:Acetate Coa-Transferase | Acetoacetate + ATP + CoA => Acetoacetyl-CoA + AMP + Diphosphate | cytosol | 6.2.1.16 | (B747_RS0117160 or B747_RS0111830) or ((B747_RS0117160 or B747_RS0111830 or B747_RS0114730) and unknown gene) | -
ACCOAL: Acetate Coenzyme A Ligase (ADP-Forming) | ATP + CoA + Propionate => ADP + phosphate + Propanoyl-CoA | cytosol | 6.2.1.13 | unknown gene and B747_RS0108055 | -
MCITS: 2-Methylcitrate Synthase | H2O + Oxaloacetate + Propanoyl-CoA => 2-methylcitrate(3-) + CoA + H+ | cytosol | 2.3.3.5 | B747_RS0101970 | -
MCITD: 2-methylcitrate dehydratase | 2-methylcitrate(3-) => (Z)-but-2-ene-1,2,3-tricarboxylate + H2O | cytosol | 4.2.1.79 | B747_RS0101975 | -
MICITDr: 2-Methylisocitrate Dehydratase | (Z)-but-2-ene-1,2,3-tricarboxylate + H2O <=> (2S,3R)-3-hydroxybutane-1,2,3-tricarboxylate | cytosol | 4.2.1.99 | B747_RS0112620 | -
MCITL2: methylisocitrate lyase | (2S,3R)-3-hydroxybutane-1,2,3-tricarboxylate <=> Pyruvate + Succinate | cytosol | 4.1.3.30 | B747_RS0101965 | -
PTA2: Phosphate acetyltransferase | phosphate + Propanoyl-CoA => CoA + Propanoyl phosphate | cytosol | 2.3.1.8 | B747_RS0109085 | -
PPAKr: Propionate kinase | ADP + Propanoyl phosphate <=> ATP + Propionate | cytosol | 2.7.2.1 | B747_RS0109080 | -